Pathway: Biosynthesis of secondary metabolites - Methylomonas sp. EFPC1 (part 1 of 2)
KEGG pathway meep01110
Organism: Methylomonas sp. EFPC1 (Prokaryotes > Bacteria > other Gammaproteobacteria > Methylomonas)
Derived from the reference map by orthology, which does not show that the pathway is active here.
Only part of this genome's gene assignments is listed here.
Class: Pathway map

Valine/isoleucine biosynthesis, pyruvate => valine / 2-oxobutanoate => isoleucine (module M00019, complete in this genome)
(1) Pyruvate <=> (S)-2-Acetolactate. (S)-2-Acetolactate + CO2 <=> 2 Pyruvate (R00226, EC 2.2.1.6). Catalysed by acetolactate synthase I/III small subunit: ilvN (JWZ98_05425).
(2) (S)-2-Acetolactate <=> 3-Hydroxy-3-methyl-2-oxobutanoic acid (R05071, EC 1.1.1.86). Catalysed by ketol-acid reductoisomerase: ilvC (JWZ98_05420).
(3) 3-Hydroxy-3-methyl-2-oxobutanoic acid <=> (R)-2,3-Dihydroxy-3-methylbutanoate. (R)-2,3-Dihydroxy-3-methylbutanoate + NADP+ <=> 3-Hydroxy-3-methyl-2-oxobutanoic acid + NADPH + H+ (R04440, EC 1.1.1.86). Catalysed by ketol-acid reductoisomerase: ilvC.
  Alternative to steps 2-3: (S)-2-Acetolactate => (R)-2,3-Dihydroxy-3-methylbutanoate. (R)-2,3-Dihydroxy-3-methylbutanoate + NADP+ <=> (S)-2-Acetolactate + NADPH + H+ (R04439, EC 1.1.1.86). Catalysed by ketol-acid reductoisomerase: ilvC.
(4) (R)-2,3-Dihydroxy-3-methylbutanoate <=> 3-Methyl-2-oxobutanoic acid. (R)-2,3-Dihydroxy-3-methylbutanoate <=> 3-Methyl-2-oxobutanoic acid + H2O (R04441, EC 4.2.1.9). Catalysed by dihydroxy-acid dehydratase: ilvD (JWZ98_07405).
(5) 3-Methyl-2-oxobutanoic acid <=> L-Valine. Reaction R01214.
(6) New starting compound: 2-Oxobutanoate <=> (S)-2-Aceto-2-hydroxybutanoate. Pyruvate + 2-Oxobutanoate <=> (S)-2-Aceto-2-hydroxybutanoate + CO2 (R08648, EC 2.2.1.6). Catalysed by acetolactate synthase I/III small subunit: ilvN.
(7) (S)-2-Aceto-2-hydroxybutanoate <=> (R)-3-Hydroxy-3-methyl-2-oxopentanoate (R05069, EC 1.1.1.86). Catalysed by ketol-acid reductoisomerase: ilvC.
(8) (R)-3-Hydroxy-3-methyl-2-oxopentanoate <=> (R)-2,3-Dihydroxy-3-methylpentanoate. (R)-2,3-Dihydroxy-3-methylpentanoate + NADP+ <=> (R)-3-Hydroxy-3-methyl-2-oxopentanoate + NADPH + H+ (R05068, EC 1.1.1.86). Catalysed by ketol-acid reductoisomerase: ilvC.
(9) (R)-2,3-Dihydroxy-3-methylpentanoate <=> (S)-3-Methyl-2-oxopentanoic acid. (R)-2,3-Dihydroxy-3-methylpentanoate <=> (S)-3-Methyl-2-oxopentanoic acid + H2O (R05070, EC 4.2.1.9). Catalysed by dihydroxy-acid dehydratase: ilvD.
(10) (S)-3-Methyl-2-oxopentanoic acid <=> L-Isoleucine. Reaction R02199.

Heme biosynthesis, plants and bacteria, glutamate => heme (module M00121, complete in this genome)
(1) L-Glutamate <=> L-Glutamyl-tRNA(Glu). tRNA(Glu) + L-Glutamate + ATP <=> L-Glutamyl-tRNA(Glu) + Diphosphate + AMP (R05578, EC 6.1.1.17). Catalysed by glutamyl-tRNA synthetase: gltX (JWZ98_14325).
(2) L-Glutamyl-tRNA(Glu) <=> (S)-4-Amino-5-oxopentanoate. Reaction R04109.
(3) (S)-4-Amino-5-oxopentanoate <=> 5-Aminolevulinate. 5-Aminolevulinate <=> (S)-4-Amino-5-oxopentanoate (R02272, EC 5.4.3.8). Catalysed by glutamate-1-semialdehyde 2,1-aminomutase: hemL (JWZ98_22655).
(4) 5-Aminolevulinate <=> Porphobilinogen. 2 5-Aminolevulinate <=> Porphobilinogen + 2 H2O (R00036, EC 4.2.1.24). Catalysed by porphobilinogen synthase: hemB (JWZ98_20485).
(5) Porphobilinogen <=> Hydroxymethylbilane. 4 Porphobilinogen + H2O <=> Hydroxymethylbilane + 4 Ammonia (R00084, EC 2.5.1.61). Catalysed by hydroxymethylbilane synthase: hemC (JWZ98_01800).
(6) Hydroxymethylbilane <=> Uroporphyrinogen III. Reaction R03165.
(7) Uroporphyrinogen III <=> Coproporphyrinogen III. Uroporphyrinogen III <=> Coproporphyrinogen III + 4 CO2 (R03197, EC 4.1.1.37). Catalysed by uroporphyrinogen decarboxylase: hemE (JWZ98_20940).
(8) Coproporphyrinogen III <=> Protoporphyrinogen IX. Coproporphyrinogen III + Oxygen <=> Protoporphyrinogen IX + 2 CO2 + 2 H2O (R03220, EC 1.3.3.3). Catalysed by coproporphyrinogen III oxidase: hemF (JWZ98_09530). Alternatively: Coproporphyrinogen III + 2 S-Adenosyl-L-methionine <=> Protoporphyrinogen IX + 2 CO2 + 2 L-Methionine + 2 5'-Deoxyadenosine (R06895, EC 1.3.98.3). Catalysed by oxygen-independent coproporphyrinogen III oxidase: hemN (JWZ98_09245).
(9) Protoporphyrinogen IX => Protoporphyrin. Protoporphyrinogen IX + 3 Acceptor <=> Protoporphyrin + 3 Reduced acceptor (R12605, EC 1.3.99.-). Catalysed by protoporphyrinogen IX oxidase: hemJ (JWZ98_16225).
(10) Protoporphyrin <=> Heme. Protoporphyrin + Fe2+ <=> Heme + 2 H+ (R00310, EC 4.98.1.1). Catalysed by protoporphyrin/coproporphyrin ferrochelatase: hemH (JWZ98_06440).

Shikimate pathway, phosphoenolpyruvate + erythrose-4P => chorismate (module M00022, complete in this genome)
(1) Phosphoenolpyruvate + D-Erythrose 4-phosphate <=> 2-Dehydro-3-deoxy-D-arabino-heptonate 7-phosphate. Phosphoenolpyruvate + D-Erythrose 4-phosphate + H2O <=> 2-Dehydro-3-deoxy-D-arabino-heptonate 7-phosphate + Orthophosphate (R01826, EC 2.5.1.54). Catalysed by 3-deoxy-7-phosphoheptulonate synthase: aroG (JWZ98_00850).
(2) 2-Dehydro-3-deoxy-D-arabino-heptonate 7-phosphate <=> 3-Dehydroquinate. Reaction R03083.
(3) 3-Dehydroquinate <=> 3-Dehydroshikimate. 3-Dehydroquinate <=> 3-Dehydroshikimate + H2O (R03084, EC 4.2.1.10). Catalysed by 3-dehydroquinate dehydratase II: aroQ (JWZ98_06625).
(4) 3-Dehydroshikimate <=> Shikimate. Shikimate + NADP+ <=> 3-Dehydroshikimate + NADPH + H+ (R02413, EC 1.1.1.25). Catalysed by shikimate dehydrogenase: aroE (JWZ98_20495).
(5) Shikimate <=> Shikimate 3-phosphate. Reaction R02412.
(6) Shikimate 3-phosphate <=> 5-O-(1-Carboxyvinyl)-3-phosphoshikimate. Phosphoenolpyruvate + Shikimate 3-phosphate <=> Orthophosphate + 5-O-(1-Carboxyvinyl)-3-phosphoshikimate (R03460, EC 2.5.1.19). Catalysed by 3-phosphoshikimate 1-carboxyvinyltransferase: aroA (JWZ98_09155).
(7) 5-O-(1-Carboxyvinyl)-3-phosphoshikimate <=> Chorismate. 5-O-(1-Carboxyvinyl)-3-phosphoshikimate <=> Chorismate + Orthophosphate (R01714, EC 4.2.3.5). Catalysed by chorismate synthase: aroC (JWZ98_11485).

Histidine biosynthesis, PRPP => histidine (module M00026, complete in this genome)
(1) 5-Phospho-alpha-D-ribose 1-diphosphate <=> 1-(5-Phospho-D-ribosyl)-ATP. Reaction R01071.
(2) 1-(5-Phospho-D-ribosyl)-ATP <=> Phosphoribosyl-AMP. Reaction R04035.
(3) Phosphoribosyl-AMP <=> 5-(5-Phospho-D-ribosylaminoformimino)-1-(5-phosphoribosyl)-imidazole-4-carboxamide. Phosphoribosyl-AMP + H2O <=> 5-(5-Phospho-D-ribosylaminoformimino)-1-(5-phosphoribosyl)-imidazole-4-carboxamide (R04037, EC 3.5.4.19). Catalysed by phosphoribosyl-AMP cyclohydrolase: hisI (JWZ98_01995).
(4) 5-(5-Phospho-D-ribosylaminoformimino)-1-(5-phosphoribosyl)-imidazole-4-carboxamide <=> N-(5'-Phospho-D-1'-ribulosylformimino)-5-amino-1-(5''-phospho-D-ribosyl)-4-imidazolecarboxamide. Reaction R04640.
(5) N-(5'-Phospho-D-1'-ribulosylformimino)-5-amino-1-(5''-phospho-D-ribosyl)-4-imidazolecarboxamide <=> D-erythro-1-(Imidazol-4-yl)glycerol 3-phosphate. N-(5'-Phospho-D-1'-ribulosylformimino)-5-amino-1-(5''-phospho-D-ribosyl)-4-imidazolecarboxamide + L-Glutamine <=> D-erythro-1-(Imidazol-4-yl)glycerol 3-phosphate + 1-(5'-Phosphoribosyl)-5-amino-4-imidazolecarboxamide + L-Glutamate (R04558, EC 4.3.2.10). Catalysed by imidazole glycerol-phosphate synthase subunit HisF: hisF (JWZ98_01990); imidazole glycerol-phosphate synthase subunit HisH: hisH (JWZ98_01980).
(6) D-erythro-1-(Imidazol-4-yl)glycerol 3-phosphate <=> 3-(Imidazol-4-yl)-2-oxopropyl phosphate. D-erythro-1-(Imidazol-4-yl)glycerol 3-phosphate <=> 3-(Imidazol-4-yl)-2-oxopropyl phosphate + H2O (R03457, EC 4.2.1.19). Catalysed by imidazoleglycerol-phosphate dehydratase: hisB (JWZ98_01975).
(7) 3-(Imidazol-4-yl)-2-oxopropyl phosphate <=> L-Histidinol phosphate. Reaction R03243.
(8) L-Histidinol phosphate <=> L-Histidinol. Reaction R03013.
(9) L-Histidinol <=> L-Histidinal. L-Histidinol + NAD+ <=> L-Histidinal + NADH + H+ (R03012, EC 1.1.1.23). Catalysed by histidinol dehydrogenase: hisD (JWZ98_19845).
(10) L-Histidinal <=> L-Histidine. L-Histidinal + H2O + NAD+ <=> L-Histidine + NADH + H+ (R01163, EC 1.1.1.23). Catalysed by histidinol dehydrogenase: hisD.

Leucine biosynthesis, 2-oxoisovalerate => 2-oxoisocaproate (module M00432, complete in this genome)
(1) 3-Methyl-2-oxobutanoic acid + Acetyl-CoA <=> alpha-Isopropylmalate. alpha-Isopropylmalate + CoA <=> Acetyl-CoA + 3-Methyl-2-oxobutanoic acid + H2O (R01213, EC 2.3.3.13). Catalysed by 2-isopropylmalate synthase: JWZ98_05385.
(2) alpha-Isopropylmalate <=> (2R,3S)-3-Isopropylmalate. alpha-Isopropylmalate <=> 2-Isopropylmaleate + H2O (R03968, EC 4.2.1.33). Catalysed by 3-isopropylmalate/(R)-2-methylmalate dehydratase large subunit: leuC (JWZ98_18185); 3-isopropylmalate/(R)-2-methylmalate dehydratase small subunit: leuD (JWZ98_18190). Then: (2R,3S)-3-Isopropylmalate <=> 2-Isopropylmaleate + H2O (R04001, EC 4.2.1.33). Catalysed by 3-isopropylmalate/(R)-2-methylmalate dehydratase large subunit: leuC; 3-isopropylmalate/(R)-2-methylmalate dehydratase small subunit: leuD.
(3) (2R,3S)-3-Isopropylmalate => 4-Methyl-2-oxopentanoate. (2R,3S)-3-Isopropylmalate + NAD+ <=> (2S)-2-Isopropyl-3-oxosuccinate + NADH + H+ (R04426, EC 1.1.1.85). Catalysed by 3-isopropylmalate dehydrogenase: leuB (JWZ98_09300), leuB (JWZ98_18195). Then: 4-Methyl-2-oxopentanoate + CO2 <=> (2S)-2-Isopropyl-3-oxosuccinate (R01652). Non-enzymatic.

dTDP-L-Rha biosynthesis, Glc-1P => dTDP-L-Rha (module M00793, complete in this genome)
(1) D-Glucose 1-phosphate <=> dTDP-glucose. dTTP + D-Glucose 1-phosphate <=> Diphosphate + dTDP-glucose (R02328, EC 2.7.7.24). Catalysed by glucose-1-phosphate thymidylyltransferase: rfbA (JWZ98_14585).
(2) dTDP-glucose <=> dTDP-4-oxo-6-deoxy-D-glucose. dTDP-glucose <=> dTDP-4-oxo-6-deoxy-D-glucose + H2O (R06513, EC 4.2.1.46). Catalysed by dTDP-glucose 4,6-dehydratase: rfbB (JWZ98_14595).
(3) dTDP-4-oxo-6-deoxy-D-glucose <=> dTDP-4-dehydro-beta-L-rhamnose (R06514, EC 5.1.3.13). Catalysed by dTDP-4-dehydrorhamnose 3,5-epimerase: rfbC (JWZ98_14580).
(4) dTDP-4-dehydro-beta-L-rhamnose <=> dTDP-L-rhamnose. dTDP-L-rhamnose + NADP+ <=> dTDP-4-dehydro-beta-L-rhamnose + NADPH + H+ (R02777, EC 1.1.1.133). Catalysed by dTDP-4-dehydrorhamnose reductase: rfbD (JWZ98_14590).

Cysteine biosynthesis, serine => cysteine (module M00021, complete in this genome)
(1) L-Serine <=> O-Acetyl-L-serine. L-Serine + Acetyl-CoA <=> O-Acetyl-L-serine + CoA (R00586, EC 2.3.1.30). Catalysed by serine O-acetyltransferase: JWZ98_12785.
(2) O-Acetyl-L-serine + Hydrogen sulfide <=> L-Cysteine. O-Acetyl-L-serine + Hydrogen sulfide <=> L-Cysteine + Acetate (R00897, EC 2.5.1.47). Catalysed by cysteine synthase: cysK (JWZ98_06240), cysK (JWZ98_09410), cysK (JWZ98_12780).

C5 isoprenoid biosynthesis, non-mevalonate pathway (module M00096, partly present)
(1) D-Glyceraldehyde 3-phosphate + Pyruvate <=> 1-Deoxy-D-xylulose 5-phosphate. Pyruvate + D-Glyceraldehyde 3-phosphate <=> 1-Deoxy-D-xylulose 5-phosphate + CO2 (R05636, EC 2.2.1.7). Catalysed by 1-deoxy-D-xylulose-5-phosphate synthase: dxs (JWZ98_04635), dxs (JWZ98_04690).
(2) 1-Deoxy-D-xylulose 5-phosphate <=> 2-C-Methyl-D-erythritol 4-phosphate. Reaction R05688.
(3) 2-C-Methyl-D-erythritol 4-phosphate <=> 4-(Cytidine 5'-diphospho)-2-C-methyl-D-erythritol. 2-C-Methyl-D-erythritol 4-phosphate + CTP <=> 4-(Cytidine 5'-diphospho)-2-C-methyl-D-erythritol + Diphosphate (R05633, EC 2.7.7.60). Catalysed by 2-C-methyl-D-erythritol 4-phosphate cytidylyltransferase: ispD (JWZ98_05245).
(4) 4-(Cytidine 5'-diphospho)-2-C-methyl-D-erythritol <=> 2-Phospho-4-(cytidine 5'-diphospho)-2-C-methyl-D-erythritol. 4-(Cytidine 5'-diphospho)-2-C-methyl-D-erythritol + ATP <=> 2-Phospho-4-(cytidine 5'-diphospho)-2-C-methyl-D-erythritol + ADP (R05634, EC 2.7.1.148). Catalysed by 4-diphosphocytidyl-2-C-methyl-D-erythritol kinase: ispE (JWZ98_03810).
(5) 2-Phospho-4-(cytidine 5'-diphospho)-2-C-methyl-D-erythritol <=> 2-C-Methyl-D-erythritol 2,4-cyclodiphosphate. 2-Phospho-4-(cytidine 5'-diphospho)-2-C-methyl-D-erythritol <=> 2-C-Methyl-D-erythritol 2,4-cyclodiphosphate + CMP (R05637, EC 4.6.1.12). Catalysed by 2-C-methyl-D-erythritol 2,4-cyclodiphosphate synthase: ispF (JWZ98_05250).
(6) 2-C-Methyl-D-erythritol 2,4-cyclodiphosphate <=> 1-Hydroxy-2-methyl-2-butenyl 4-diphosphate. 2-C-Methyl-D-erythritol 2,4-cyclodiphosphate + 2 Reduced ferredoxin <=> 1-Hydroxy-2-methyl-2-butenyl 4-diphosphate + H2O + 2 Oxidized ferredoxin (R08689, EC 1.17.7.1). Catalysed by (E)-4-hydroxy-3-methylbut-2-enyl-diphosphate synthase: ispG (JWZ98_09640). Alternatively: 1-Hydroxy-2-methyl-2-butenyl 4-diphosphate + H2O + Oxidized flavodoxin <=> 2-C-Methyl-D-erythritol 2,4-cyclodiphosphate + Reduced flavodoxin (R10859, EC 1.17.7.3). Catalysed by (E)-4-hydroxy-3-methylbut-2-enyl-diphosphate synthase: ispG.
(7) 1-Hydroxy-2-methyl-2-butenyl 4-diphosphate <=> Isopentenyl diphosphate. 1-Hydroxy-2-methyl-2-butenyl 4-diphosphate + 2 Reduced ferredoxin + 2 H+ <=> Isopentenyl diphosphate + 2 Oxidized ferredoxin + H2O (R05884, EC 1.17.7.4). Catalysed by 4-hydroxy-3-methylbut-2-en-1-yl diphosphate reductase: ispH (JWZ98_14425).
(8) Isopentenyl diphosphate <=> Dimethylallyl diphosphate. Reaction R01123.

Ubiquinone biosynthesis, prokaryotes, chorismate (+ polyprenyl-PP) => ubiquinol (module M00117, partly present)
(1) Chorismate <=> 4-Hydroxybenzoate. Reaction R01302.
(2) 4-Hydroxybenzoate + all-trans-Polyprenyl diphosphate <=> 4-Hydroxy-3-polyprenylbenzoate. all-trans-Polyprenyl diphosphate + 4-Hydroxybenzoate <=> 4-Hydroxy-3-polyprenylbenzoate + Diphosphate (R05000, EC 2.5.1.39). Catalysed by 4-hydroxybenzoate polyprenyltransferase: ubiA (JWZ98_22590).
(3) 4-Hydroxy-3-polyprenylbenzoate <=> 2-Polyprenylphenol. 2-Polyprenylphenol + CO2 <=> 4-Hydroxy-3-polyprenylbenzoate (R04985, EC 4.1.1.98). Catalysed by 4-hydroxy-3-polyprenylbenzoate decarboxylase: ubiD (JWZ98_01770).
(4) 2-Polyprenylphenol <=> 2-Polyprenyl-6-hydroxyphenol. Reaction R08768.
(5) 2-Polyprenyl-6-hydroxyphenol <=> 2-Polyprenyl-6-methoxyphenol. 2-Polyprenyl-6-hydroxyphenol + S-Adenosyl-L-methionine <=> 2-Polyprenyl-6-methoxyphenol + S-Adenosyl-L-homocysteine (R08769, EC 2.1.1.222). Catalysed by 2-polyprenyl-6-hydroxyphenyl methylase / 3-demethylubiquinone-9 3-methyltransferase: ubiG (JWZ98_14745).
(6) 2-Polyprenyl-6-methoxyphenol <=> 2-Methoxy-6-all-trans-polyprenyl-1,4-benzoquinol. 2-Polyprenyl-6-methoxyphenol + Oxygen <=> 2-Methoxy-6-all-trans-polyprenyl-1,4-benzoquinol + H2O (R12658, EC 1.14.13.-). Catalysed by 2-octaprenyl-6-methoxyphenol hydroxylase: ubiH (JWZ98_18585).
(7) 2-Methoxy-6-all-trans-polyprenyl-1,4-benzoquinol <=> 5-Methoxy-2-methyl-3-(all-trans-polyprenyl)benzene-1,4-diol. S-Adenosyl-L-methionine + 2-Methoxy-6-all-trans-polyprenyl-1,4-benzoquinol <=> S-Adenosyl-L-homocysteine + 5-Methoxy-2-methyl-3-(all-trans-polyprenyl)benzene-1,4-diol (R09737, EC 2.1.1.201). Catalysed by demethylmenaquinone methyltransferase / 2-methoxy-6-polyprenyl-1,4-benzoquinol methylase: ubiE (JWZ98_17675).
(8) 5-Methoxy-2-methyl-3-(all-trans-polyprenyl)benzene-1,4-diol <=> 3-Demethylubiquinol. Reaction R12067.
(9) 3-Demethylubiquinol <=> Ubiquinol. S-Adenosyl-L-methionine + 3-Demethylubiquinol <=> S-Adenosyl-L-homocysteine + Ubiquinol (R12657, EC 2.1.1.64). Catalysed by 2-polyprenyl-6-hydroxyphenyl methylase / 3-demethylubiquinone-9 3-methyltransferase: ubiG.

Siroheme biosynthesis, glutamyl-tRNA => siroheme (module M00846, partly present)
(1) L-Glutamyl-tRNA(Glu) <=> (S)-4-Amino-5-oxopentanoate. Reaction R04109.
(2) (S)-4-Amino-5-oxopentanoate <=> 5-Aminolevulinate. Reaction R02272 (hemL), as in step 3 of module M00121.
(3) 5-Aminolevulinate <=> Porphobilinogen. Reaction R00036 (hemB), as in step 4 of module M00121.
(4) Porphobilinogen <=> Hydroxymethylbilane. Reaction R00084 (hemC), as in step 5 of module M00121.
(5) Hydroxymethylbilane <=> Uroporphyrinogen III. Reaction R03165.
(6) Uroporphyrinogen III <=> Precorrin 2. 2 S-Adenosyl-L-methionine + Uroporphyrinogen III <=> 2 S-Adenosyl-L-homocysteine + Precorrin 2 (R03194, EC 2.1.1.107). Catalysed by uroporphyrin-III C-methyltransferase / precorrin-2 dehydrogenase / sirohydrochlorin ferrochelatase: cobA (JWZ98_07365), cobA (JWZ98_10510).
(7) Precorrin 2 <=> Sirohydrochlorin. Precorrin 2 + NAD+ <=> Sirohydrochlorin + NADH + H+ (R03947, EC 1.3.1.76). Catalysed by uroporphyrin-III C-methyltransferase / precorrin-2 dehydrogenase / sirohydrochlorin ferrochelatase: cobA.
(8) Sirohydrochlorin <=> Siroheme. Siroheme + 2 H+ <=> Fe2+ + Sirohydrochlorin (R02864, EC 4.99.1.4). Catalysed by uroporphyrin-III C-methyltransferase / precorrin-2 dehydrogenase / sirohydrochlorin ferrochelatase: cobA.

Lysine biosynthesis, DAP aminotransferase pathway, aspartate => lysine (module M00527, partly present)
(1) L-Aspartate <=> 4-Phospho-L-aspartate. Reaction R00480.
(2) 4-Phospho-L-aspartate <=> L-Aspartate 4-semialdehyde. Reaction R02291.
(3) L-Aspartate 4-semialdehyde <=> (2S,4S)-4-Hydroxy-2,3,4,5-tetrahydrodipicolinate. L-Aspartate 4-semialdehyde + Pyruvate <=> (2S,4S)-4-Hydroxy-2,3,4,5-tetrahydrodipicolinate + H2O (R10147, EC 4.3.3.7). Catalysed by 4-hydroxy-tetrahydrodipicolinate synthase: JWZ98_09085.
(4) (2S,4S)-4-Hydroxy-2,3,4,5-tetrahydrodipicolinate <=> 2,3,4,5-Tetrahydrodipicolinate. 2,3,4,5-Tetrahydrodipicolinate + NAD+ + H2O <=> (2S,4S)-4-Hydroxy-2,3,4,5-tetrahydrodipicolinate + NADH + H+ (R04198, EC 1.17.1.8). Catalysed by 4-hydroxy-tetrahydrodipicolinate reductase: dapB (JWZ98_16555). Alternatively: 2,3,4,5-Tetrahydrodipicolinate + NADP+ + H2O <=> (2S,4S)-4-Hydroxy-2,3,4,5-tetrahydrodipicolinate + NADPH + H+ (R04199, EC 1.17.1.8). Catalysed by 4-hydroxy-tetrahydrodipicolinate reductase: dapB.
(5) 2,3,4,5-Tetrahydrodipicolinate <=> LL-2,6-Diaminoheptanedioate. Reaction R07613.
(6) LL-2,6-Diaminoheptanedioate <=> meso-2,6-Diaminoheptanedioate (R02735, EC 5.1.1.7). Catalysed by diaminopimelate epimerase: dapF (JWZ98_01285).
(7) meso-2,6-Diaminoheptanedioate <=> L-Lysine. meso-2,6-Diaminoheptanedioate <=> L-Lysine + CO2 (R00451, EC 4.1.1.20). Catalysed by diaminopimelate decarboxylase: lysA (JWZ98_01280).

Trehalose biosynthesis, D-glucose-1P => trehalose (module M00565, partly present)
(1) D-Glucose 1-phosphate <=> ADP-glucose. ATP + D-Glucose 1-phosphate <=> Diphosphate + ADP-glucose (R00948, EC 2.7.7.27). Catalysed by glucose-1-phosphate adenylyltransferase: glgC (JWZ98_00780), glgC (JWZ98_17925).
(2) ADP-glucose <=> Amylose. ADP-glucose + Amylose <=> ADP + Amylose (R02421, EC 2.4.1.21). Catalysed by starch synthase: glgA (JWZ98_17935).
(3) Amylose <=> Starch (R02110, EC 2.4.1.18). Catalysed by 1,4-alpha-glucan branching enzyme: glgB (JWZ98_17930); 1,4-alpha-glucan branching enzyme: JWZ98_17540.
(4) Starch <=> Maltodextrin. Starch + n H2O <=> (n+1) Maltodextrin (R11261, EC 3.2.1.68). Catalysed by isoamylase: glgX (JWZ98_17550).
(5) Maltodextrin <=> 1-alpha-D-[(1->4)-alpha-D-Glucosyl](n-1)-alpha-D-glucopyranoside. Reaction R01824.
(6) 1-alpha-D-[(1->4)-alpha-D-Glucosyl](n-1)-alpha-D-glucopyranoside <=> alpha,alpha-Trehalose. Reaction R11256.

Ornithine-ammonia cycle (module M00978, partly present)
(1) Ammonia <=> L-Glutamine. ATP + L-Glutamate + Ammonia <=> ADP + Orthophosphate + L-Glutamine (R00253, EC 6.3.1.2). Catalysed by glutamine synthetase: glnA (JWZ98_15385).
(2) L-Glutamine <=> Carbamoyl phosphate. 2 ATP + L-Glutamine + HCO3- + H2O <=> 2 ADP + Orthophosphate + L-Glutamate + Carbamoyl phosphate (R00575, EC 6.3.5.5). Catalysed by carbamoyl-phosphate synthase large subunit: carB (JWZ98_16795); carbamoyl-phosphate synthase small subunit: carA (JWZ98_16800).
(3) Carbamoyl phosphate <=> L-Citrulline. Carbamoyl phosphate + L-Ornithine <=> Orthophosphate + L-Citrulline (R01398, EC 2.1.3.3). Catalysed by ornithine carbamoyltransferase: argF (JWZ98_07415).
(4) L-Citrulline <=> N-(L-Arginino)succinate. Reaction R01954.
(5) N-(L-Arginino)succinate <=> L-Arginine. N-(L-Arginino)succinate <=> Fumarate + L-Arginine (R01086, EC 4.3.2.1). Catalysed by argininosuccinate lyase: argH (JWZ98_09760).
(6) L-Arginine <=> CO2 + Ammonia. Reaction R13308.

C10-C20 isoprenoid biosynthesis, bacteria (module M00364, partly present)
(1) Dimethylallyl diphosphate + Isopentenyl diphosphate <=> Geranyl diphosphate. Dimethylallyl diphosphate + Isopentenyl diphosphate <=> Diphosphate + Geranyl diphosphate (R01658, EC 2.5.1.1). Catalysed by geranylgeranyl diphosphate synthase, type II: ispA (JWZ98_04695).
(2) Geranyl diphosphate + Isopentenyl diphosphate <=> trans,trans-Farnesyl diphosphate. Geranyl diphosphate + Isopentenyl diphosphate <=> Diphosphate + trans,trans-Farnesyl diphosphate (R02003, EC 2.5.1.10). Catalysed by geranylgeranyl diphosphate synthase, type II: ispA.
(3) trans,trans-Farnesyl diphosphate + Isopentenyl diphosphate <=> Geranylgeranyl diphosphate. trans,trans-Farnesyl diphosphate + Isopentenyl diphosphate <=> Diphosphate + Geranylgeranyl diphosphate (R02061, EC 2.5.1.29). Catalysed by geranylgeranyl diphosphate synthase, type II: ispA.

Further reactions
  Glycolate + Oxygen <=> Glyoxylate + Hydrogen peroxide (R00475, EC 1.1.3.15). Catalysed by glycolate dehydrogenase iron-sulfur subunit: JWZ98_04400.
  Glycine <=> L-Serine. 5,10-Methylenetetrahydrofolate + Glycine + H2O <=> Tetrahydrofolate + L-Serine (R00945, EC 2.1.2.1). Catalysed by glycine hydroxymethyltransferase: JWZ98_08195.
  Glycine <=> Ammonia. Glycine + Tetrahydrofolate + NAD+ <=> 5,10-Methylenetetrahydrofolate + Ammonia + CO2 + NADH + H+ (R01221, EC 1.4.1.27). Catalysed by glycine cleavage system P protein (glycine dehydrogenase): gcvP (JWZ98_03520); dihydrolipoyl dehydrogenase: lpdA (JWZ98_21165); glycine cleavage system T protein (aminomethyltransferase): gcvT (JWZ98_03515); glycine cleavage system H protein: gcvH (JWZ98_19255).
  GTP <=> 2,5-Diamino-6-(5-phospho-D-ribosylamino)pyrimidin-4(3H)-one. GTP + 4 H2O <=> Formate + 2,5-Diamino-6-(5-phospho-D-ribosylamino)pyrimidin-4(3H)-one + 2 Orthophosphate (R00425, EC 3.5.4.25). Catalysed by GTP cyclohydrolase II: ribA (JWZ98_22325); 3,4-dihydroxy 2-butanone 4-phosphate synthase / GTP cyclohydrolase II: ribB (JWZ98_11085).
  2,5-Diamino-6-(5-phospho-D-ribosylamino)pyrimidin-4(3H)-one <=> 5-Amino-6-(5'-phosphoribosylamino)uracil. 2,5-Diamino-6-(5-phospho-D-ribosylamino)pyrimidin-4(3H)-one + H2O <=> 5-Amino-6-(5'-phosphoribosylamino)uracil + Ammonia (R03459, EC 3.5.4.26). Catalysed by diaminohydroxyphosphoribosylaminopyrimidine deaminase / 5-amino-6-(5-phosphoribosylamino)uracil reductase: ribD (JWZ98_11070).
  5-Amino-6-(5'-phosphoribosylamino)uracil <=> 5-Amino-6-(5'-phospho-D-ribitylamino)uracil. 5-Amino-6-(5'-phospho-D-ribitylamino)uracil + NADP+ <=> 5-Amino-6-(5'-phosphoribosylamino)uracil + NADPH + H+ (R03458, EC 1.1.1.193). Catalysed by diaminohydroxyphosphoribosylaminopyrimidine deaminase / 5-amino-6-(5-phosphoribosylamino)uracil reductase: ribD.
  D-Ribulose 5-phosphate <=> L-3,4-Dihydroxybutan-2-one 4-phosphate. D-Ribulose 5-phosphate <=> L-3,4-Dihydroxybutan-2-one 4-phosphate + Formate (R07281, EC 4.1.99.12). Catalysed by 3,4-dihydroxy 2-butanone 4-phosphate synthase / GTP cyclohydrolase II: ribB.
  5-Amino-6-(1-D-ribitylamino)uracil + L-3,4-Dihydroxybutan-2-one 4-phosphate <=> 6,7-Dimethyl-8-(D-ribityl)lumazine. 5-Amino-6-(1-D-ribitylamino)uracil + L-3,4-Dihydroxybutan-2-one 4-phosphate <=> 6,7-Dimethyl-8-(D-ribityl)lumazine + 2 H2O + Orthophosphate (R04457, EC 2.5.1.78). Catalysed by 6,7-dimethyl-8-ribityllumazine synthase: ribE (JWZ98_11090).
  Demethylmenaquinol <=> Menaquinol. Demethylmenaquinol + S-Adenosyl-L-methionine <=> Menaquinol + S-Adenosyl-L-homocysteine (R09736, EC 2.1.1.163). Catalysed by demethylmenaquinone methyltransferase / 2-methoxy-6-polyprenyl-1,4-benzoquinol methylase: ubiE.
  3,4-Dihydroxy-L-phenylalanine <=> 4,5-seco-Dopa. 3,4-Dihydroxy-L-phenylalanine + Oxygen <=> 4,5-seco-Dopa (R08836, EC 1.13.11.-). Catalysed by 4,5-DOPA dioxygenase extradiol: ygiD (JWZ98_17815).
  Anthraniloyl-CoA <=> 2-Methylquinolin-4-ol. Anthraniloyl-CoA + 2 Malonyl-CoA <=> 2-Methylquinolin-4-ol + 3 CO2 + 3 CoA (R12049, EC 2.3.1.-). Catalysed by acyl carrier protein: JWZ98_03545.
